The Consensus Genome-Scale Metabolic Model of Yeast (hongzhonglu/digital_cell_course): Transport [c, p]
Organism: Saccharomyces cerevisiae S288C
28 reactions and 1 gene.

reaction | equation | compartment | EC | gene rule | PMID
ADP/ATP transporter | ADP [peroxisome] + ATP [cytoplasm] + H+ [peroxisome] → ADP [cytoplasm] + ATP [peroxisome] + H+ [cytoplasm] | several | - | ANT1 | -
AMP/ATP transporter | AMP [peroxisome] + ATP [cytoplasm] + H+ [peroxisome] → AMP [cytoplasm] + ATP [peroxisome] + H+ [cytoplasm] | several | - | ANT1 | -
4-hydroxy-2-oxoglutarate transport | 4-hydroxy-2-oxoglutarate [cytoplasm] ⇌ 4-hydroxy-2-oxoglutarate [peroxisome] | several | - | - | -
acetylcarnitine transport | O-acetylcarnitine [peroxisome] → O-acetylcarnitine [cytoplasm] | several | - | - | -
AKG transporter, peroxisome | 2-oxoglutarate [cytoplasm] ⇌ 2-oxoglutarate [peroxisome] | several | - | - | -
aspartate-glutamate transporter | L-aspartate [cytoplasm] + L-glutamate [peroxisome] ⇌ L-aspartate [peroxisome] + L-glutamate [cytoplasm] | several | - | - | -
carnitine transport | (R)-carnitine [cytoplasm] → (R)-carnitine [peroxisome] | several | - | - | -
carnitine-acetylcarnitine carrier | (R)-carnitine [cytoplasm] + O-acetylcarnitine [peroxisome] → (R)-carnitine [peroxisome] + O-acetylcarnitine [cytoplasm] | several | - | - | -
CO2 transport | CO2 [cytoplasm] ⇌ CO2 [peroxisome] | several | - | - | -
coenzyme A transport | CoA [peroxisome] ⇌ CoA [cytoplasm] | several | - | - | -
diphosphate transport | diphosphate [cytoplasm] ⇌ diphosphate [peroxisome] | several | - | - | -
fatty acid transport | octanoate [cytoplasm] ⇌ octanoate [peroxisome] | several | - | - | -
glyoxylate transport | glyoxylate [cytoplasm] ⇌ glyoxylate [peroxisome] | several | - | - | -
H+ diffusion | H+ [cytoplasm] ⇌ H+ [peroxisome] | several | - | - | -
L-erythro-4-hydroxyglutamate transport | erythro-4-hydroxy-L-glutamic acid [cytoplasm] ⇌ erythro-4-hydroxy-L-glutamic acid [peroxisome] | several | - | - | -
NMN transport | NMN [cytoplasm] ⇌ NMN [peroxisome] | several | - | - | -
O2 transport | oxygen [cytoplasm] ⇌ oxygen [peroxisome] | several | - | - | -
oxidized thioredoxin transport | TRX1 disulphide [cytoplasm] ⇌ TRX1 disulphide [peroxisome] | several | - | - | -
reduced thioredoxin transport | TRX1 [cytoplasm] ⇌ TRX1 [peroxisome] | several | - | - | -
tyrosine transport | L-tyrosine [cytoplasm] ⇌ L-tyrosine [peroxisome] | several | - | - | -
water diffusion | H2O [cytoplasm] ⇌ H2O [peroxisome] | several | - | - | -
butyrate (n-C4:0) transport, cytoplasm-peroxisome | butyrate [cytoplasm] ⇌ butyrate [peroxisome] | several | - | - | -
hexanoate (n-C6:0) transport, cytoplasm-peroxisome | hexanoate [cytoplasm] ⇌ hexanoate [peroxisome] | several | - | - | -
3-(4-hydroxyphenyl)pyruvate transport | 3-(4-hydroxyphenyl)pyruvate [cytoplasm] + H+ [cytoplasm] ⇌ 3-(4-hydroxyphenyl)pyruvate [peroxisome] + H+ [peroxisome] | several | - | - | -
propionate transport, cytosol | propionate [peroxisome] ⇌ propionate [cytoplasm] | several | - | - | -
citrate/isocitrate antiport | citrate [cytoplasm] + isocitrate [peroxisome] ⇌ citrate [peroxisome] + isocitrate [cytoplasm] | several | - | - | -
citrate/malate antiport | (S)-malate [cytoplasm] + citrate [peroxisome] ⇌ (S)-malate [peroxisome] + citrate [cytoplasm] | several | - | - | -
malate/oxaloacetate shuttle | (S)-malate [peroxisome] + oxaloacetate [cytoplasm] ⇌ (S)-malate [cytoplasm] + oxaloacetate [peroxisome] | several | - | - | -